Phenylalanine, tyrosine and tryptophan biosynthesis in Alloprevotella tannerae ATCC 51259
Subsystem of 626522.3 (emmamglass/bacterialvaginosis_interactions), a genome-scale metabolic model of Alloprevotella tannerae ATCC 51259. It holds 16 reactions and 12 genes.
The model file names no subsystems; reactions are grouped by the subsystem or pathway that their identifiers have in BiGG, VMH, KEGG or MetaCyc, so a group may be only a fragment of its pathway.
Gene identifiers with a prefix, such as ptp:RCA23_c30470, appear to be sequence matches in KEGG and can belong to other species.

- Shikimate + NADP ⇌ 3-Dehydroshikimate + NADPH + H+ in the cytosol. Shikimate 5-Dehydrogenase (EC 1.1.1.25, 1.1.1.282), encoded by ptp:RCA23_c30470 or pmz:HMPREF0659_A6714.
- 5-Dehydroquinate ⇌ H2O + 3-Dehydroshikimate in the cytosol. 3-DEHYDROQUINATE-DEHYDRATASE-RXN (EC 4.2.1.10), encoded by alq:C7Y71_006150.
- ATP + Shikimate ⇌ ADP + H+ + 3-phosphoshikimate in the cytosol. ATP:shikimate 3-phosphotransferase (EC 2.7.1.71), encoded by alq:C7Y71_007570.
- 3-phosphoshikimate + Phosphoenolpyruvate → 5-O--1-Carboxyvinyl-3-phosphoshikimate + Phosphate in the cytosol. 3-Phosphoshikimate 1-Carboxyvinyltransferase (EC 2.5.1.19), encoded by elt:FGE20_03965 or bvs:BARVI_09595.
- 5-O--1-Carboxyvinyl-3-phosphoshikimate → Phosphate + Chorismate in the cytosol. Chorismate Synthase (EC 4.2.3.5), encoded by pdt:Prede_0861.
- L-Glutamine + Chorismate → Pyruvate + L-Glutamate + H+ + Anthranilate in the cytosol. ANS (EC 4.1.3.27), encoded by sen:SACE_5354 or pcre:NCTC12858_00626.
- Anthranilate + PRPP → N-5-phosphoribosyl-anthranilate + PPi + H+ in the cytosol. ANPRT (EC 2.4.2.18), encoded by daa:AKL17_1428.
- N-5-phosphoribosyl-anthranilate ⇌ 1-(2-carboxyphenylamino)-1-deoxyribulose 5-phosphate in the cytosol. N-(5-Phospho-beta-D-ribosyl)anthranilate ketol-isomerase (EC 5.3.1.24), no gene assigned.
- 1-(2-carboxyphenylamino)-1-deoxyribulose 5-phosphate + H+ → Indoleglycerol phosphate + H2O + CO2 in the cytosol. 1-(2-Carboxyphenylamino)-1-Deoxy-D-Ribulose-5-Phosphate Carboxy-Lyase(Cyclizing) (EC 4.1.1.48), no gene assigned.
- Indoleglycerol phosphate ⇌ Glyceraldehyde3-phosphate + indol in the cytosol. (1S,2R)-1-C-(Indol-3-Yl)Glycerol 3-Phosphate D-Glyceraldehyde-3-Phosphate-Lyase (EC 4.1.2.8, 4.2.1.20), no gene assigned.
- NH3 + Chorismate → H2O + Pyruvate + H+ + Anthranilate in the cytosol. Chorismate Pyruvate-Lyase (Amino-Accepting; Anthranilate-Forming) (EC 4.1.3.27), encoded by sen:SACE_5354 or pcre:NCTC12858_00626.
- Chorismate → Prephenate in the cytosol. Chorismate Mutase (EC 5.4.99.5), encoded by pje:CRM71_02885.
- Prephenate + H+ → H2O + CO2 + Phenylpyruvate in the cytosol. Prephenate Hydro-Lyase (Decarboxylating; Phenylpyruvate-Forming) (EC 4.2.1.51, 4.2.1.91), no gene assigned.
- NADP + Prephenate → NADPH + CO2 + p-hydroxyphenylpyruvate in the cytosol. Prephenate:NADP+ oxidoreductase(decarboxylating) (EC 1.3.1.13), no gene assigned.
- H2O + Phosphoenolpyruvate + D-Erythrose4-phosphate → DAHP + Phosphate in the cytosol. Phosphoenolpyruvate:D-Erythrose-4-Phosphate C-(1-Carboxyvinyl)Transferase (Phosphate Hydrolysing, 2-Carboxy-2-Oxoethyl-Forming) (EC 2.5.1.54, 4.1.2.15), no gene assigned.
- DAHP → 5-Dehydroquinate + Phosphate in the cytosol. 3-Dehydroquinate-Synthase-Rxn.D (EC 4.2.3.4), encoded by alq:C7Y71_004460.

Genes: elt:FGE20_03965, bvs:BARVI_09595, daa:AKL17_1428, sen:SACE_5354, pcre:NCTC12858_00626, alq:C7Y71_004460, ptp:RCA23_c30470, pmz:HMPREF0659_A6714, alq:C7Y71_007570, alq:C7Y71_006150, pdt:Prede_0861, pje:CRM71_02885